A KEGG organism pathway
Organism: Ostreococcus lucimarinus (Eukaryotes > Plants > Green algae > Mamiellophyceae)
Derived from the reference map by orthology, which does not show that the pathway is active here.

Reaction sequence 1
Step 1: Pyruvate => (S)-2-Acetolactate. (S)-2-Acetolactate + CO2 <=> 2 Pyruvate (R00226, EC 2.2.1.6). Catalysed by acetolactate synthase I/II/III large subunit: OSTLU_51596, OSTLU_89681; acetolactate synthase I/III small subunit: OSTLU_44053.
Step 2: (S)-2-Acetolactate <=> 3-Hydroxy-3-methyl-2-oxobutanoic acid (R05071, EC 1.1.1.86). Catalysed by ketol-acid reductoisomerase: OSTLU_30575.
Step 3: 3-Hydroxy-3-methyl-2-oxobutanoic acid => (R)-2,3-Dihydroxy-3-methylbutanoate. (R)-2,3-Dihydroxy-3-methylbutanoate + NADP+ <=> 3-Hydroxy-3-methyl-2-oxobutanoic acid + NADPH + H+ (R04440, EC 1.1.1.86). Catalysed by ketol-acid reductoisomerase: OSTLU_30575.
* Alternative to steps 2-3: (S)-2-Acetolactate => (R)-2,3-Dihydroxy-3-methylbutanoate. (R)-2,3-Dihydroxy-3-methylbutanoate + NADP+ <=> (S)-2-Acetolactate + NADPH + H+ (R04439, EC 1.1.1.86). Catalysed by ketol-acid reductoisomerase: OSTLU_30575.
Step 4: (R)-2,3-Dihydroxy-3-methylbutanoate => 3-Methyl-2-oxobutanoic acid. (R)-2,3-Dihydroxy-3-methylbutanoate <=> 3-Methyl-2-oxobutanoic acid + H2O (R04441, EC 4.2.1.9). Catalysed by dihydroxy-acid dehydratase: OSTLU_34354.
Step 5: 3-Methyl-2-oxobutanoic acid <=> L-Valine. L-Valine + 2-Oxoglutarate <=> 3-Methyl-2-oxobutanoic acid + L-Glutamate (R01214, EC 2.6.1.42). Catalysed by branched-chain amino acid aminotransferase: OSTLU_31397, OSTLU_33086.
Step 6: New starting compound: 2-Oxobutanoate => (S)-2-Aceto-2-hydroxybutanoate. Pyruvate + 2-Oxobutanoate <=> (S)-2-Aceto-2-hydroxybutanoate + CO2 (R08648, EC 2.2.1.6). Catalysed by acetolactate synthase I/II/III large subunit: OSTLU_51596, OSTLU_89681; acetolactate synthase I/III small subunit: OSTLU_44053.
Step 7: (S)-2-Aceto-2-hydroxybutanoate <=> (R)-3-Hydroxy-3-methyl-2-oxopentanoate (R05069, EC 1.1.1.86). Catalysed by ketol-acid reductoisomerase: OSTLU_30575.
Step 8: (R)-3-Hydroxy-3-methyl-2-oxopentanoate => (R)-2,3-Dihydroxy-3-methylpentanoate. (R)-2,3-Dihydroxy-3-methylpentanoate + NADP+ <=> (R)-3-Hydroxy-3-methyl-2-oxopentanoate + NADPH + H+ (R05068, EC 1.1.1.86). Catalysed by ketol-acid reductoisomerase: OSTLU_30575.
Step 9: (R)-2,3-Dihydroxy-3-methylpentanoate => (S)-3-Methyl-2-oxopentanoic acid. (R)-2,3-Dihydroxy-3-methylpentanoate <=> (S)-3-Methyl-2-oxopentanoic acid + H2O (R05070, EC 4.2.1.9). Catalysed by dihydroxy-acid dehydratase: OSTLU_34354.
Step 10: (S)-3-Methyl-2-oxopentanoic acid <=> L-Isoleucine. L-Isoleucine + 2-Oxoglutarate <=> (S)-3-Methyl-2-oxopentanoic acid + L-Glutamate (R02199, EC 2.6.1.42). Catalysed by branched-chain amino acid aminotransferase: OSTLU_31397, OSTLU_33086.

Reaction sequence 2
Step 1: L-Aspartate => 4-Phospho-L-aspartate. ATP + L-Aspartate <=> ADP + 4-Phospho-L-aspartate (R00480, EC 2.7.2.4). Catalysed by aspartate kinase: OSTLU_44504; bifunctional aspartokinase / homoserine dehydrogenase 1: OSTLU_16870.
Step 2: 4-Phospho-L-aspartate => L-Aspartate 4-semialdehyde. L-Aspartate 4-semialdehyde + Orthophosphate + NADP+ <=> 4-Phospho-L-aspartate + NADPH + H+ (R02291, EC 1.2.1.11). Catalysed by aspartate-semialdehyde dehydrogenase: OSTLU_28856.
Step 3: L-Aspartate 4-semialdehyde => (2S,4S)-4-Hydroxy-2,3,4,5-tetrahydrodipicolinate. L-Aspartate 4-semialdehyde + Pyruvate <=> (2S,4S)-4-Hydroxy-2,3,4,5-tetrahydrodipicolinate + H2O (R10147, EC 4.3.3.7). Catalysed by 4-hydroxy-tetrahydrodipicolinate synthase: OSTLU_31602.
Step 4: (2S,4S)-4-Hydroxy-2,3,4,5-tetrahydrodipicolinate => 2,3,4,5-Tetrahydrodipicolinate. 2,3,4,5-Tetrahydrodipicolinate + NAD+ + H2O <=> (2S,4S)-4-Hydroxy-2,3,4,5-tetrahydrodipicolinate + NADH + H+ (R04198, EC 1.17.1.8). Catalysed by 4-hydroxy-tetrahydrodipicolinate reductase: OSTLU_40454. Alternatively: 2,3,4,5-Tetrahydrodipicolinate + NADP+ + H2O <=> (2S,4S)-4-Hydroxy-2,3,4,5-tetrahydrodipicolinate + NADPH + H+ (R04199, EC 1.17.1.8). Catalysed by 4-hydroxy-tetrahydrodipicolinate reductase: OSTLU_40454.
Step 5: 2,3,4,5-Tetrahydrodipicolinate => LL-2,6-Diaminoheptanedioate. LL-2,6-Diaminoheptanedioate + 2-Oxoglutarate <=> 2,3,4,5-Tetrahydrodipicolinate + L-Glutamate + H2O (R07613, EC 2.6.1.83). Catalysed by LL-diaminopimelate aminotransferase: OSTLU_30412.
Step 6: LL-2,6-Diaminoheptanedioate <=> meso-2,6-Diaminoheptanedioate (R02735, EC 5.1.1.7). Catalysed by diaminopimelate epimerase: OSTLU_35896.
Step 7: meso-2,6-Diaminoheptanedioate => L-Lysine. meso-2,6-Diaminoheptanedioate <=> L-Lysine + CO2 (R00451, EC 4.1.1.20). Catalysed by diaminopimelate decarboxylase: DAD1 (OSTLU_28310).

Reaction sequence 3
Step 1: 5-Phospho-alpha-D-ribose 1-diphosphate => 1-(5-Phospho-D-ribosyl)-ATP. 1-(5-Phospho-D-ribosyl)-ATP + Diphosphate <=> ATP + 5-Phospho-alpha-D-ribose 1-diphosphate (R01071, EC 2.4.2.17). Catalysed by ATP phosphoribosyltransferase: OSTLU_28808.
Step 2: 1-(5-Phospho-D-ribosyl)-ATP => Phosphoribosyl-AMP. 1-(5-Phospho-D-ribosyl)-ATP + H2O <=> Phosphoribosyl-AMP + Diphosphate (R04035, EC 3.6.1.31). Catalysed by phosphoribosyl-AMP cyclohydrolase / phosphoribosyl-ATP pyrophosphohydrolase: OSTLU_31034.
Step 3: Phosphoribosyl-AMP => 5-(5-Phospho-D-ribosylaminoformimino)-1-(5-phosphoribosyl)-imidazole-4-carboxamide. Phosphoribosyl-AMP + H2O <=> 5-(5-Phospho-D-ribosylaminoformimino)-1-(5-phosphoribosyl)-imidazole-4-carboxamide (R04037, EC 3.5.4.19). Catalysed by phosphoribosyl-AMP cyclohydrolase / phosphoribosyl-ATP pyrophosphohydrolase: OSTLU_31034.
Step 4: 5-(5-Phospho-D-ribosylaminoformimino)-1-(5-phosphoribosyl)-imidazole-4-carboxamide <=> N-(5'-Phospho-D-1'-ribulosylformimino)-5-amino-1-(5''-phospho-D-ribosyl)-4-imidazolecarboxamide (R04640, EC 5.3.1.16). Catalysed by phosphoribosylformimino-5-aminoimidazole carboxamide ribotide isomerase: OSTLU_35464.
Step 5: N-(5'-Phospho-D-1'-ribulosylformimino)-5-amino-1-(5''-phospho-D-ribosyl)-4-imidazolecarboxamide => D-erythro-1-(Imidazol-4-yl)glycerol 3-phosphate. N-(5'-Phospho-D-1'-ribulosylformimino)-5-amino-1-(5''-phospho-D-ribosyl)-4-imidazolecarboxamide + L-Glutamine <=> D-erythro-1-(Imidazol-4-yl)glycerol 3-phosphate + 1-(5'-Phosphoribosyl)-5-amino-4-imidazolecarboxamide + L-Glutamate (R04558, EC 4.3.2.10). Catalysed by imidazole glycerol-phosphate synthase: OSTLU_26336.
Step 6: D-erythro-1-(Imidazol-4-yl)glycerol 3-phosphate => 3-(Imidazol-4-yl)-2-oxopropyl phosphate. D-erythro-1-(Imidazol-4-yl)glycerol 3-phosphate <=> 3-(Imidazol-4-yl)-2-oxopropyl phosphate + H2O (R03457, EC 4.2.1.19). Catalysed by imidazoleglycerol-phosphate dehydratase: OSTLU_38080.
Step 7: 3-(Imidazol-4-yl)-2-oxopropyl phosphate => L-Histidinol phosphate. L-Histidinol phosphate + 2-Oxoglutarate <=> 3-(Imidazol-4-yl)-2-oxopropyl phosphate + L-Glutamate (R03243, EC 2.6.1.9). Catalysed by histidinol-phosphate aminotransferase: his8 (OSTLU_119523).
Step 8: L-Histidinol phosphate => L-Histidinol. L-Histidinol phosphate + H2O <=> L-Histidinol + Orthophosphate (R03013, EC 3.1.3.15). Catalysed by inositol-phosphate phosphatase / L-galactose 1-phosphate phosphatase / histidinol-phosphatase: OSTLU_31726.
Step 9: L-Histidinol => L-Histidinal. L-Histidinol + NAD+ <=> L-Histidinal + NADH + H+ (R03012, EC 1.1.1.23). Catalysed by histidinol dehydrogenase: OSTLU_13980.
Step 10: L-Histidinal => L-Histidine. L-Histidinal + H2O + NAD+ <=> L-Histidine + NADH + H+ (R01163, EC 1.1.1.23). Catalysed by histidinol dehydrogenase: OSTLU_13980.

Reaction sequence 4 (genes listed for only part of it)
Step 1: L-Aspartate => 4-Phospho-L-aspartate. Reaction R00480 (OSTLU_44504, OSTLU_16870), as in step 1 of reaction sequence 2.
Step 2: 4-Phospho-L-aspartate => L-Aspartate 4-semialdehyde. Reaction R02291 (OSTLU_28856), as in step 2 of reaction sequence 2.
Step 3: L-Aspartate 4-semialdehyde => L-Homoserine. L-Homoserine + NAD+ <=> L-Aspartate 4-semialdehyde + NADH + H+ (R01773, EC 1.1.1.3). Catalysed by homoserine dehydrogenase: OSTLU_15610; bifunctional aspartokinase / homoserine dehydrogenase 1: OSTLU_16870. Alternatively: L-Homoserine + NADP+ <=> L-Aspartate 4-semialdehyde + NADPH + H+ (R01775, EC 1.1.1.3). Catalysed by homoserine dehydrogenase: OSTLU_15610; bifunctional aspartokinase / homoserine dehydrogenase 1: OSTLU_16870.
Step 4: L-Homoserine => O-Succinyl-L-homoserine. Reaction R01777. No gene is listed for this step.
Step 5: O-Succinyl-L-homoserine => L-Cystathionine. O-Succinyl-L-homoserine + L-Cysteine <=> L-Cystathionine + Succinate (R03260, EC 2.5.1.48). Catalysed by cystathionine gamma-synthase: CGS2 (OSTLU_17120), CGS1 (OSTLU_33390).
Step 6: From the product of step 3: L-Homoserine => O-Phospho-L-homoserine. ATP + L-Homoserine <=> ADP + O-Phospho-L-homoserine (R01771, EC 2.7.1.39). Catalysed by homoserine kinase: OSTLU_10263.
Step 7: O-Phospho-L-homoserine => L-Cystathionine. O-Phospho-L-homoserine + L-Cysteine <=> L-Cystathionine + Orthophosphate (R13363, EC 2.5.1.160). Catalysed by plant cystathionine gamma-synthase: CGS1.
Step 8: L-Cystathionine => L-Homocysteine. L-Cystathionine + H2O <=> L-Homocysteine + Ammonia + Pyruvate (R01286, EC 4.4.1.13). Catalysed by cysteine-S-conjugate beta-lyase: CBL1 (OSTLU_88245).
Step 9: L-Homocysteine => L-Methionine. 5-Methyltetrahydrofolate + L-Homocysteine <=> Tetrahydrofolate + L-Methionine (R00946, EC 2.1.1.13). Catalysed by 5-methyltetrahydrofolate--homocysteine methyltransferase: metH (OSTLU_45056).

Reaction sequence 5
Step 1: Phosphoenolpyruvate + D-Erythrose 4-phosphate => 2-Dehydro-3-deoxy-D-arabino-heptonate 7-phosphate. Phosphoenolpyruvate + D-Erythrose 4-phosphate + H2O <=> 2-Dehydro-3-deoxy-D-arabino-heptonate 7-phosphate + Orthophosphate (R01826, EC 2.5.1.54). Catalysed by 3-deoxy-7-phosphoheptulonate synthase: OSTLU_40785.
Step 2: 2-Dehydro-3-deoxy-D-arabino-heptonate 7-phosphate => 3-Dehydroquinate. 2-Dehydro-3-deoxy-D-arabino-heptonate 7-phosphate <=> 3-Dehydroquinate + Orthophosphate (R03083, EC 4.2.3.4). Catalysed by 3-dehydroquinate synthase: OSTLU_38791.
Step 3: 3-Dehydroquinate => 3-Dehydroshikimate. 3-Dehydroquinate <=> 3-Dehydroshikimate + H2O (R03084, EC 4.2.1.10). Catalysed by 3-dehydroquinate dehydratase / shikimate dehydrogenase: OSTLU_39392.
Step 4: 3-Dehydroshikimate => Shikimate. Shikimate + NADP+ <=> 3-Dehydroshikimate + NADPH + H+ (R02413, EC 1.1.1.25). Catalysed by 3-dehydroquinate dehydratase / shikimate dehydrogenase: OSTLU_39392.
Step 5: Shikimate => Shikimate 3-phosphate. ATP + Shikimate <=> ADP + Shikimate 3-phosphate (R02412, EC 2.7.1.71). Catalysed by shikimate kinase: OSTLU_10503.
Step 6: Shikimate 3-phosphate => 5-O-(1-Carboxyvinyl)-3-phosphoshikimate. Phosphoenolpyruvate + Shikimate 3-phosphate <=> Orthophosphate + 5-O-(1-Carboxyvinyl)-3-phosphoshikimate (R03460, EC 2.5.1.19). Catalysed by 3-phosphoshikimate 1-carboxyvinyltransferase: OSTLU_43874.
Step 7: 5-O-(1-Carboxyvinyl)-3-phosphoshikimate => Chorismate. 5-O-(1-Carboxyvinyl)-3-phosphoshikimate <=> Chorismate + Orthophosphate (R01714, EC 4.2.3.5). Catalysed by chorismate synthase: OSTLU_29930.

Reaction sequence 6
Step 1: Chorismate => Anthranilate. Chorismate + Ammonia <=> Anthranilate + Pyruvate + H2O (R00985, EC 4.1.3.27). Catalysed by anthranilate synthase component I: OSTLU_87709; anthranilate synthase component II: TRPG (OSTLU_38312). Alternatively: Chorismate + L-Glutamine <=> Anthranilate + Pyruvate + L-Glutamate (R00986, EC 4.1.3.27). Catalysed by anthranilate synthase component I: OSTLU_87709; anthranilate synthase component II: TRPG.
Step 2: Anthranilate => N-(5-Phospho-D-ribosyl)anthranilate. N-(5-Phospho-D-ribosyl)anthranilate + Diphosphate <=> Anthranilate + 5-Phospho-alpha-D-ribose 1-diphosphate (R01073, EC 2.4.2.18). Catalysed by anthranilate phosphoribosyltransferase: OSTLU_32105.
Step 3: N-(5-Phospho-D-ribosyl)anthranilate <=> 1-(2-Carboxyphenylamino)-1-deoxy-D-ribulose 5-phosphate (R03509, EC 5.3.1.24). Catalysed by phosphoribosylanthranilate isomerase: OSTLU_6627.
Step 4: 1-(2-Carboxyphenylamino)-1-deoxy-D-ribulose 5-phosphate => Indoleglycerol phosphate. 1-(2-Carboxyphenylamino)-1-deoxy-D-ribulose 5-phosphate <=> Indoleglycerol phosphate + CO2 + H2O (R03508, EC 4.1.1.48). Catalysed by indole-3-glycerol phosphate synthase: OSTLU_32358.
Step 5: Indoleglycerol phosphate => L-Tryptophan. L-Serine + Indoleglycerol phosphate <=> L-Tryptophan + D-Glyceraldehyde 3-phosphate + H2O (R02722, EC 4.2.1.20). Catalysed by tryptophan synthase alpha chain: OSTLU_49484; tryptophan synthase beta chain: OSTLU_32688.

Reaction sequence 7
Step 1: L-Glutamate => N-Acetyl-L-glutamate. Acetyl-CoA + L-Glutamate <=> CoA + N-Acetyl-L-glutamate (R00259, EC 2.3.1.1). Catalysed by glutamate N-acetyltransferase / amino-acid N-acetyltransferase: OSTLU_33128; amino-acid N-acetyltransferase: OSTLU_1828.
Step 2: N-Acetyl-L-glutamate => N-Acetyl-L-glutamate 5-phosphate. ATP + N-Acetyl-L-glutamate <=> ADP + N-Acetyl-L-glutamate 5-phosphate (R02649, EC 2.7.2.8). Catalysed by acetylglutamate kinase: OSTLU_52011.
Step 3: N-Acetyl-L-glutamate 5-phosphate => N-Acetyl-L-glutamate 5-semialdehyde. N-Acetyl-L-glutamate 5-semialdehyde + Orthophosphate + NADP+ <=> N-Acetyl-L-glutamate 5-phosphate + NADPH + H+ (R03443, EC 1.2.1.38). Catalysed by N-acetyl-gamma-glutamyl-phosphate reductase: OSTLU_43628.
Step 4: N-Acetyl-L-glutamate 5-semialdehyde => N-Acetylornithine. N-Acetylornithine + 2-Oxoglutarate <=> N-Acetyl-L-glutamate 5-semialdehyde + L-Glutamate (R02283, EC 2.6.1.11). Catalysed by acetylornithine aminotransferase: OSTLU_19153.
Step 5: N-Acetylornithine => L-Ornithine. N-Acetylornithine + H2O <=> Acetate + L-Ornithine (R00669, EC 3.5.1.16). Catalysed by acetylornithine deacetylase: OSTLU_29911. Alternatively: N-Acetylornithine + L-Glutamate <=> L-Ornithine + N-Acetyl-L-glutamate (R02282, EC 2.3.1.35). Catalysed by glutamate N-acetyltransferase / amino-acid N-acetyltransferase: OSTLU_33128.

Reaction sequence 8
Step 1: D-Fructose 6-phosphate + D-Glyceraldehyde 3-phosphate <=> D-Erythrose 4-phosphate + D-Xylulose 5-phosphate (R01067, EC 2.2.1.1). Catalysed by transketolase: OSTLU_16284.
Step 2: D-Erythrose 4-phosphate + D-Fructose 6-phosphate <=> Sedoheptulose 7-phosphate + D-Glyceraldehyde 3-phosphate. Sedoheptulose 7-phosphate + D-Glyceraldehyde 3-phosphate <=> D-Erythrose 4-phosphate + D-Fructose 6-phosphate (R08575, EC 2.2.1.2). Catalysed by transaldolase: OSTLU_14510, OSTLU_28085.
Step 3: Sedoheptulose 7-phosphate + D-Glyceraldehyde 3-phosphate <=> D-Ribose 5-phosphate + D-Xylulose 5-phosphate (R01641, EC 2.2.1.1). Catalysed by transketolase: OSTLU_16284.
Step 4: D-Xylulose 5-phosphate <=> D-Ribulose 5-phosphate. D-Ribulose 5-phosphate <=> D-Xylulose 5-phosphate (R01529, EC 5.1.3.1). Catalysed by ribulose-phosphate 3-epimerase: OSTLU_17265, OSTLU_32100, OSTLU_41053.
Step 5: D-Ribulose 5-phosphate <=> D-Ribose 5-phosphate. D-Ribose 5-phosphate <=> D-Ribulose 5-phosphate (R01056, EC 5.3.1.6). Catalysed by ribose 5-phosphate isomerase A: OSTLU_12567, OSTLU_18615.

Reaction sequence 9
Step 1: Chorismate <=> Prephenate (R01715, EC 5.4.99.5). Catalysed by chorismate mutase: OSTLU_16515.
Step 2: Prephenate => L-Arogenate. Oxaloacetate + L-Arogenate <=> L-Aspartate + Prephenate (R01731, EC 2.6.1.78). Catalysed by bifunctional aspartate aminotransferase and glutamate/aspartate-prephenate aminotransferase: OSTLU_89248. Alternatively: L-Arogenate + 2-Oxoglutarate <=> Prephenate + L-Glutamate (R07276, EC 2.6.1.79). Catalysed by bifunctional aspartate aminotransferase and glutamate/aspartate-prephenate aminotransferase: OSTLU_89248.
Step 3: L-Arogenate => L-Phenylalanine. L-Arogenate <=> L-Phenylalanine + H2O + CO2 (R00691, EC 4.2.1.51, 4.2.1.91). Catalysed by arogenate/prephenate dehydratase: OSTLU_13638.

Reaction sequence 10
Step 1: 3-Phospho-D-glycerate <=> 3-Phosphonooxypyruvate. 3-Phospho-D-glycerate + NAD+ <=> 3-Phosphonooxypyruvate + NADH + H+ (R01513, EC 1.1.1.95). Catalysed by D-3-phosphoglycerate dehydrogenase / 2-oxoglutarate reductase: OSTLU_39000.
Step 2: 3-Phosphonooxypyruvate <=> O-Phospho-L-serine. O-Phospho-L-serine + 2-Oxoglutarate <=> 3-Phosphonooxypyruvate + L-Glutamate (R04173, EC 2.6.1.52). Catalysed by phosphoserine aminotransferase: OSTLU_12357.
Step 3: O-Phospho-L-serine => L-Serine. O-Phospho-L-serine + H2O <=> L-Serine + Orthophosphate (R00582, EC 3.1.3.3). Catalysed by phosphoserine phosphatase: OSTLU_16249.

Reaction sequence 11
Step 1: L-Glutamate => L-Glutamyl 5-phosphate. ATP + L-Glutamate <=> ADP + L-Glutamyl 5-phosphate (R00239, EC 2.7.2.11). Catalysed by glutamate 5-kinase: OSTLU_12867, OSTLU_18224; delta-1-pyrroline-5-carboxylate synthetase: OSTLU_1184.
Step 2: L-Glutamyl 5-phosphate => L-Glutamate 5-semialdehyde. L-Glutamate 5-semialdehyde + Orthophosphate + NADP+ <=> L-Glutamyl 5-phosphate + NADPH + H+ (R03313, EC 1.2.1.41). Catalysed by delta-1-pyrroline-5-carboxylate synthetase: OSTLU_1184.
Step 3: L-Glutamate 5-semialdehyde => (S)-1-Pyrroline-5-carboxylate. L-Glutamate 5-semialdehyde <=> (S)-1-Pyrroline-5-carboxylate + H2O (R03314). Non-enzymatic.
Step 4: (S)-1-Pyrroline-5-carboxylate => L-Proline. L-Proline + NADP+ <=> (S)-1-Pyrroline-5-carboxylate + NADPH + H+ (R01251, EC 1.5.1.2). Catalysed by pyrroline-5-carboxylate reductase: OSTLU_13156.

Reaction sequence 12
Step 1: Carbamoyl phosphate + L-Ornithine => L-Citrulline. Carbamoyl phosphate + L-Ornithine <=> Orthophosphate + L-Citrulline (R01398, EC 2.1.3.3). Catalysed by ornithine carbamoyltransferase: OTC1 (OSTLU_28754).
Step 2: L-Citrulline + L-Aspartate => N-(L-Arginino)succinate. ATP + L-Citrulline + L-Aspartate <=> AMP + Diphosphate + N-(L-Arginino)succinate (R01954, EC 6.3.4.5). Catalysed by argininosuccinate synthase: OSTLU_19853.
Step 3: N-(L-Arginino)succinate => L-Arginine + Fumarate. N-(L-Arginino)succinate <=> Fumarate + L-Arginine (R01086, EC 4.3.2.1). Catalysed by argininosuccinate lyase: OSTLU_26950.

Reaction sequence 13
Step 1: L-Serine => O-Acetyl-L-serine. L-Serine + Acetyl-CoA <=> O-Acetyl-L-serine + CoA (R00586, EC 2.3.1.30). Catalysed by serine O-acetyltransferase: OSTLU_44289, OSTLU_5580, SAT1 (OSTLU_87889).
Step 2: O-Acetyl-L-serine + Hydrogen sulfide => L-Cysteine. O-Acetyl-L-serine + Hydrogen sulfide <=> L-Cysteine + Acetate (R00897, EC 2.5.1.47). Catalysed by cysteine synthase: OASTL1 (OSTLU_26961), OSTLU_41218; O-acetylhomoserine/O-acetylserine sulfhydrylase: CYSD (OSTLU_27367).

Reaction sequence 14 (genes listed for only part of it)
Step 1: Glycerone phosphate <=> D-Glyceraldehyde 3-phosphate. D-Glyceraldehyde 3-phosphate <=> Glycerone phosphate (R01015, EC 5.3.1.1). Catalysed by triosephosphate isomerase (TIM): OSTLU_24989, OSTLU_36521, OSTLU_43602.
Step 2: D-Glyceraldehyde 3-phosphate <=> 3-Phospho-D-glyceroyl phosphate. Reaction R01061 or R01063. No gene is listed for this step.
Step 3: 3-Phospho-D-glyceroyl phosphate <=> 3-Phospho-D-glycerate. ATP + 3-Phospho-D-glycerate <=> ADP + 3-Phospho-D-glyceroyl phosphate (R01512, EC 2.7.2.3). Catalysed by phosphoglycerate kinase: OSTLU_30288, OSTLU_46028.
Step 4: 3-Phospho-D-glycerate <=> 2-Phospho-D-glycerate. 2-Phospho-D-glycerate <=> 3-Phospho-D-glycerate (R01518, EC 5.4.2.12). Catalysed by 2,3-bisphosphoglycerate-independent phosphoglycerate mutase: OSTLU_33106.
Step 5: 2-Phospho-D-glycerate <=> Phosphoenolpyruvate. 2-Phospho-D-glycerate <=> Phosphoenolpyruvate + H2O (R00658, EC 4.2.1.11). Catalysed by enolase 1/2/3: OSTLU_28765.
Step 6: Phosphoenolpyruvate => Pyruvate. ATP + Pyruvate <=> ADP + Phosphoenolpyruvate (R00200, EC 2.7.1.40). Catalysed by pyruvate kinase: OSTLU_27708, OSTLU_40662.

Reaction sequence 15
Step 1: Chorismate => Prephenate. Reaction R01715 (OSTLU_16515), as in step 1 of reaction sequence 9.
Step 2: Prephenate => Phenylpyruvate. Prephenate <=> Phenylpyruvate + H2O + CO2 (R01373, EC 4.2.1.51, 4.2.1.91). Catalysed by arogenate/prephenate dehydratase: OSTLU_13638.
Step 3: Phenylpyruvate => L-Phenylalanine. L-Phenylalanine + 2-Oxoglutarate <=> Phenylpyruvate + L-Glutamate (R00694, EC 2.6.1.1, 2.6.1.9). Catalysed by histidinol-phosphate aminotransferase: his8; aspartate aminotransferase, mitochondrial: OSTLU_31597; bifunctional aspartate aminotransferase and glutamate/aspartate-prephenate aminotransferase: OSTLU_89248.

Reaction sequence 16 (genes listed for only part of it)
Step 1: D-Ribulose 5-phosphate + Formaldehyde <=> D-arabino-Hex-3-ulose 6-phosphate. Reaction R05338. No gene is listed for this step.
Step 2: D-arabino-Hex-3-ulose 6-phosphate <=> D-Fructose 6-phosphate. Reaction R05339. No gene is listed for this step.
Step 3: D-Fructose 6-phosphate <=> D-Fructose 1,6-bisphosphate. ATP + D-Fructose 6-phosphate <=> ADP + D-Fructose 1,6-bisphosphate (R00756, EC 2.7.1.11). Catalysed by 6-phosphofructokinase 1: OSTLU_29493, OSTLU_37009.
Step 4: D-Fructose 1,6-bisphosphate <=> D-Glyceraldehyde 3-phosphate. D-Fructose 1,6-bisphosphate <=> Glycerone phosphate + D-Glyceraldehyde 3-phosphate (R01068, EC 4.1.2.13). Catalysed by fructose-bisphosphate aldolase, class I: OSTLU_13796, OSTLU_24461, OSTLU_33820; fructose-bisphosphate aldolase, class II: OSTLU_94831.

Reaction sequence 17 (genes listed for only part of it)
Step 1: Oxaloacetate + Acetyl-CoA => Citrate. Citrate + CoA <=> Acetyl-CoA + H2O + Oxaloacetate (R00351, EC 2.3.3.1). Catalysed by citrate synthase: OSTLU_24535, OSTLU_37633.
Step 2: Citrate => Isocitrate. Citrate <=> cis-Aconitate + H2O (R01325, EC 4.2.1.3). Catalysed by aconitate hydratase 2 / 2-methylisocitrate dehydratase: acnB (OSTLU_119573). Then: Isocitrate <=> cis-Aconitate + H2O (R01900, EC 4.2.1.3). Catalysed by aconitate hydratase 2 / 2-methylisocitrate dehydratase: acnB. Alternatively: Citrate <=> Isocitrate (R01324, EC 4.2.1.3). Catalysed by aconitate hydratase 2 / 2-methylisocitrate dehydratase: acnB.
Step 3: Isocitrate => 2-Oxoglutarate. Reaction R01899 then R00268 or R00267 or R00709. No gene is listed for this step.

Further reactions
* N-Acetyl-L-citrulline => L-Citrulline. N-Acetyl-L-citrulline + H2O <=> Acetate + L-Citrulline (R09107, EC 3.5.1.16). Catalysed by acetylornithine deacetylase: OSTLU_29911.
* L-Threonine => 2-Oxobutanoate. L-Threonine <=> 2-Oxobutanoate + Ammonia (R00996, EC 4.3.1.19). Catalysed by threonine dehydratase: OSTLU_31740, OSTLU_39224; L-serine/L-threonine ammonia-lyase: OSTLU_5354.
* L-Methionine => S-Adenosyl-L-methionine. Orthophosphate + Diphosphate + S-Adenosyl-L-methionine <=> ATP + L-Methionine + H2O (R00177, EC 2.5.1.6). Catalysed by S-adenosylmethionine synthetase: OSTLU_27381, OSTLU_47517.
* O-Phospho-L-homoserine => L-Threonine. O-Phospho-L-homoserine + H2O <=> L-Threonine + Orthophosphate (R01466, EC 4.2.3.1). Catalysed by threonine synthase: OSTLU_37018.
* D-erythro-3-Methylmalate => 2-Oxobutanoate. 2-Oxobutanoate + CO2 + NADH + H+ <=> D-erythro-3-Methylmalate + NAD+ (R00994, EC 1.1.1.85). Catalysed by 3-isopropylmalate dehydrogenase: OSTLU_29616.
* 3-(4-Hydroxyphenyl)pyruvate => L-Tyrosine. L-Tyrosine + 2-Oxoglutarate <=> 3-(4-Hydroxyphenyl)pyruvate + L-Glutamate (R00734, EC 2.6.1.1, 2.6.1.9). Catalysed by histidinol-phosphate aminotransferase: his8; aspartate aminotransferase, mitochondrial: OSTLU_31597; bifunctional aspartate aminotransferase and glutamate/aspartate-prephenate aminotransferase: OSTLU_89248.
* L-Arogenate => L-Tyrosine. L-Arogenate + NADP+ <=> L-Tyrosine + CO2 + NADPH + H+ (R00733, EC 1.3.1.78). Catalysed by arogenate dehydrogenase (NADP+), plant: ardH (OSTLU_119548).
* Pyruvate => Oxaloacetate. ATP + Pyruvate + HCO3- <=> ADP + Orthophosphate + Oxaloacetate (R00344, EC 6.4.1.1). Catalysed by pyruvate carboxylase: OSTLU_32964.
* 3-Methyl-2-oxobutanoic acid => alpha-Isopropylmalate. alpha-Isopropylmalate + CoA <=> Acetyl-CoA + 3-Methyl-2-oxobutanoic acid + H2O (R01213, EC 2.3.3.13). Catalysed by 2-isopropylmalate synthase: OSTLU_29150.
* alpha-Isopropylmalate => (2R,3S)-3-Isopropylmalate. (2R,3S)-3-Isopropylmalate <=> alpha-Isopropylmalate (R10170, EC 4.2.1.33). Catalysed by 3-isopropylmalate dehydratase: OSTLU_28677.
* (2R,3S)-3-Isopropylmalate => 4-Methyl-2-oxopentanoate. (2R,3S)-3-Isopropylmalate + NAD+ <=> 4-Methyl-2-oxopentanoate + CO2 + NADH + H+ (R10052, EC 1.1.1.85). Catalysed by 3-isopropylmalate dehydrogenase: OSTLU_29616.
* L-Aspartate <=> Oxaloacetate. L-Aspartate + 2-Oxoglutarate <=> Oxaloacetate + L-Glutamate (R00355, EC 2.6.1.1). Catalysed by aspartate aminotransferase, mitochondrial: OSTLU_31597.
* L-Aspartate => L-Asparagine. ATP + L-Aspartate + L-Glutamine + H2O <=> AMP + Diphosphate + L-Asparagine + L-Glutamate (R00578, EC 6.3.5.4). Catalysed by asparagine synthase (glutamine-hydrolysing): OSTLU_31639, OSTLU_45116.
* L-Glutamate => L-Glutamine. ATP + L-Glutamate + Ammonia <=> ADP + Orthophosphate + L-Glutamine (R00253, EC 6.3.1.2). Catalysed by glutamine synthetase: OSTLU_39960.
* L-Threonine <=> Glycine. L-Threonine <=> Glycine + Acetaldehyde (R00751, EC 4.1.2.48). Catalysed by threonine aldolase: OSTLU_33121.
* Glycine <=> L-Serine. 5,10-Methylenetetrahydrofolate + Glycine + H2O <=> Tetrahydrofolate + L-Serine (R00945, EC 2.1.2.1). Catalysed by glycine hydroxymethyltransferase: OSTLU_29554, OSTLU_30421, OSTLU_37794.
* L-Serine => Pyruvate. L-Serine <=> Pyruvate + Ammonia (R00220, EC 4.3.1.17, 4.3.1.19). Catalysed by threonine dehydratase: OSTLU_31740, OSTLU_39224; L-serine/L-threonine ammonia-lyase: OSTLU_5354.
* 2-Oxoglutarate <=> L-Glutamate. L-Alanine + 2-Oxoglutarate <=> Pyruvate + L-Glutamate (R00258, EC 2.6.1.2). Catalysed by alanine transaminase: OSTLU_30612.
* (S)-1-Pyrroline-5-carboxylate => L-Proline. L-Proline + NAD+ <=> (S)-1-Pyrroline-5-carboxylate + NADH + H+ (R01248, EC 1.5.1.2). Catalysed by pyrroline-5-carboxylate reductase: OSTLU_13156.
* O-Phospho-L-serine => L-Cysteine. O-Phospho-L-serine + Hydrogen sulfide <=> L-Cysteine + Orthophosphate (R07274, EC 2.5.1.47). Catalysed by cysteine synthase: OASTL1, OSTLU_41218.
* L-Histidinol => L-Histidine. L-Histidinol + 2 NAD+ + H2O <=> L-Histidine + 2 NADH + 2 H+ (R01158, EC 1.1.1.23). Catalysed by histidinol dehydrogenase: OSTLU_13980.
* L-Leucine <=> 4-Methyl-2-oxopentanoate. L-Leucine + 2-Oxoglutarate <=> 4-Methyl-2-oxopentanoate + L-Glutamate (R01090, EC 2.6.1.42). Catalysed by branched-chain amino acid aminotransferase: OSTLU_31397, OSTLU_33086.

The pathway described above: Biosynthesis of amino acids - Ostreococcus lucimarinus
KEGG pathway olu01230
Class: Pathway map

Modules complete in this genome
* Lysine biosynthesis, DAP aminotransferase pathway, aspartate => lysine (M00527)
* Valine/isoleucine biosynthesis, pyruvate => valine / 2-oxobutanoate => isoleucine (M00019)
* Serine biosynthesis, glycerate-3P => serine (M00020)
* Cysteine biosynthesis, serine => cysteine (M00021)
* Shikimate pathway, phosphoenolpyruvate + erythrose-4P => chorismate (M00022)
* Tryptophan biosynthesis, chorismate => tryptophan (M00023)
* Histidine biosynthesis, PRPP => histidine (M00026)
* Ornithine biosynthesis, glutamate => ornithine (M00028)
* Tyrosine biosynthesis, chorismate => arogenate => tyrosine (M00040)
* Pentose phosphate pathway, non-oxidative phase, fructose-6P => ribose-5P (M00007)
* Proline biosynthesis, glutamate => proline (M00015)
* Methionine biosynthesis, aspartate => homoserine => methionine (M00017)
* Threonine biosynthesis, aspartate => homoserine => threonine (M00018)
* Isoleucine biosynthesis, threonine => 2-oxobutanoate => isoleucine (M00570)
* Leucine biosynthesis, 2-oxoisovalerate => 2-oxoisocaproate (M00432)
* Arginine biosynthesis, ornithine => arginine (M00844)
* Phenylalanine biosynthesis, chorismate => arogenate => phenylalanine (M00910)
